Metabolite Repair in an organism or community that the file does not name
Subsystem of SRR9206339.asm1 (Gibbons-Lab/2021_microbiome_course_data), a genome-scale metabolic model of an organism or community that the file does not name. It holds 8 reactions and 1 gene.
The model file names no subsystems; reactions are grouped by the subsystem or pathway that their identifiers have in BiGG, VMH, KEGG or MetaCyc, so a group may be only a fragment of its pathway.

- H2O + Nicotinamide adenine dinucleotide - reduced => (R)-NADHX in the cytosol. NADH hydratase, encoded by k141_22_29 (can also be spontaneous).
- Adenosine 5'-(3-{5-[(2S)-5-carbamoyl-2-hydroxy-3,4-dihydropyridin-1-yl]-5-deoxy-?-D-ribofuranosyl} dihydrogen diphosphate) <=> (R)-NADHX in the cytosol. NADHX epimerase, no gene assigned.
- H2O + Nicotinamide adenine dinucleotide - reduced => Adenosine 5'-(3-{5-[(2S)-5-carbamoyl-2-hydroxy-3,4-dihydropyridin-1-yl]-5-deoxy-?-D-ribofuranosyl} dihydrogen diphosphate) in the cytosol. NADH hydratase, encoded by k141_22_29 (can also be spontaneous).
- ADP + Adenosine 5'-(3-{5-[(2S)-5-carbamoyl-2-hydroxy-3,4-dihydropyridin-1-yl]-5-deoxy-?-D-ribofuranosyl} dihydrogen diphosphate) => AMP + H+ + Nicotinamide adenine dinucleotide - reduced + Phosphate in the cytosol. NADHX dehydratase, no gene assigned.
- H2O + Nicotinamide adenine dinucleotide phosphate - reduced => (R)-NADPHX in the cytosol. NADPH hydratase, encoded by k141_22_29 (can also be spontaneous).
- (R)-NADPHX <=> (S)-NADPHX in the cytosol. NADPHX epimerase, no gene assigned.
- ADP + (S)-NADPHX => AMP + H+ + Nicotinamide adenine dinucleotide phosphate - reduced + Phosphate in the cytosol. NADPHX dehydratase, no gene assigned.
- H2O + Nicotinamide adenine dinucleotide phosphate - reduced => (S)-NADPHX in the cytosol. NADPH hydratase, encoded by k141_22_29 (can also be spontaneous).